BT (cumbof/muODE): L-lysine biosynthesis V
Organism: an organism or community that the file does not name
3 reactions and 4 genes.

reaction | equation | compartment | EC | gene rule | PMID
acetyl-CoA:2-oxoglutarate C-acetyltransferase (thioester-hydrolysing, carboxymethyl forming) | H+ + CoA + Homocitrate <=> H2O + 2-Oxoglutarate + Acetyl-CoA | cytosol | 2.3.3.14 | CP092641_1_4605 | -
L-2-Aminoadipate:2-oxoglutarate aminotransferase | 2-Oxoglutarate + L-2-Aminoadipate <=> L-Glutamate + 2-Oxoadipate | cytosol | 2.6.1.39 | CP092641_1_1259 or CP092641_1_274 | -
LysW-gamma-L-lysine:2-oxoglutarate 6-aminotransferase | L-Glutamate + C-terminal-L-glutamyl-gamma-L-alpha-aminoadipate semialdehyde(2-) <=> 2-Oxoglutarate + C-terminal-gamma-L-glutamyl-L-lysine group | cytosol | 2.6.1.118 | CP092641_1_1652 | -

Genes: CP092641_1_4605, CP092641_1_1259, CP092641_1_274, CP092641_1_1652